Arginine and proline metabolism - Zymomonas mobilis subsp. mobilis NCIMB 11163
KEGG pathway zmn00330
Organism: Zymomonas mobilis subsp. mobilis NCIMB 11163 (Prokaryotes > Bacteria > Alphaproteobacteria > Zymomonas)
The steps and any description are KEGG's general ones. This genome's genes are matched to them by orthology.
Class: Metabolism > Amino acid metabolism

## Proline biosynthesis, glutamate => proline (module M00015, complete in this genome)
Step 1: L-Glutamate => L-Glutamyl 5-phosphate. ATP + L-Glutamate <=> ADP + L-Glutamyl 5-phosphate (R00239, EC 2.7.2.11). Catalysed by glutamate 5-kinase: Za10_1004.
Step 2: L-Glutamyl 5-phosphate => L-Glutamate 5-semialdehyde. L-Glutamate 5-semialdehyde + Orthophosphate + NADP+ <=> L-Glutamyl 5-phosphate + NADPH + H+ (R03313, EC 1.2.1.41). Catalysed by glutamate-5-semialdehyde dehydrogenase: Za10_1556.
Step 3: L-Glutamate 5-semialdehyde <=> (S)-1-Pyrroline-5-carboxylate. L-Glutamate 5-semialdehyde <=> (S)-1-Pyrroline-5-carboxylate + H2O (R03314). Non-enzymatic.
Step 4: (S)-1-Pyrroline-5-carboxylate <=> L-Proline. L-Proline + NADP+ <=> (S)-1-Pyrroline-5-carboxylate + NADPH + H+ (R01251, EC 1.5.1.2). Catalysed by pyrroline-5-carboxylate reductase: Za10_0047, Za10_0918.

## Polyamine biosynthesis, arginine => ornithine => putrescine (module M00134, complete in this genome)
Step 1: L-Arginine => L-Ornithine. L-Arginine + H2O <=> L-Ornithine + Urea (R00551, EC 3.5.3.1). Catalysed by arginase: Za10_0815.
Step 2: L-Ornithine => Putrescine. L-Ornithine <=> Putrescine + CO2 (R00670, EC 4.1.1.17). Catalysed by ornithine decarboxylase: Za10_0285.

## Arginine succinyltransferase pathway, arginine => glutamate (module M00879, partly present)
Step 1: L-Arginine => N2-Succinyl-L-arginine. Succinyl-CoA + L-Arginine <=> CoA + N2-Succinyl-L-arginine (R00832, EC 2.3.1.109). Catalysed by arginine N-succinyltransferase: Za10_0609.
Step 2: N2-Succinyl-L-arginine => N2-Succinyl-L-ornithine. N2-Succinyl-L-arginine + 2 H2O <=> N2-Succinyl-L-ornithine + CO2 + 2 Ammonia (R04189, EC 3.5.3.23). Catalysed by succinylarginine dihydrolase: Za10_0156.
Step 3: N2-Succinyl-L-ornithine => N-Succinyl-L-glutamate 5-semialdehyde. Reaction R04217. No gene is listed for this step.
Step 4: N-Succinyl-L-glutamate 5-semialdehyde => N-Succinyl-L-glutamate. N-Succinyl-L-glutamate 5-semialdehyde + NAD+ + H2O <=> N-Succinyl-L-glutamate + NADH + H+ (R05049, EC 1.2.1.71). Catalysed by succinylglutamic semialdehyde dehydrogenase: Za10_0068.
Step 5: N-Succinyl-L-glutamate => L-Glutamate. Reaction R00411. No gene is listed for this step.

## Further reactions
(S)-1-Pyrroline-5-carboxylate <=> L-Proline. L-Proline + NAD+ <=> (S)-1-Pyrroline-5-carboxylate + NADH + H+ (R01248, EC 1.5.1.2). Catalysed by pyrroline-5-carboxylate reductase: Za10_0047, Za10_0918.
Agmatine => N-Carbamoylputrescine. Agmatine + H2O <=> N-Carbamoylputrescine + Ammonia (R01416, EC 3.5.3.12). Catalysed by agmatine deiminase: Za10_1812.
N-Carbamoylputrescine => Putrescine. N-Carbamoylputrescine + H2O <=> Putrescine + CO2 + Ammonia (R01152, EC 3.5.1.53). Catalysed by N-carbamoylputrescine amidase: Za10_1811.
L-1-Pyrroline-3-hydroxy-5-carboxylate => Hydroxyproline. Hydroxyproline + NAD+ <=> L-1-Pyrroline-3-hydroxy-5-carboxylate + NADH + H+ (R03291, EC 1.5.1.2). Catalysed by pyrroline-5-carboxylate reductase: Za10_0047, Za10_0918.
L-1-Pyrroline-3-hydroxy-5-carboxylate => Hydroxyproline. Hydroxyproline + NADP+ <=> L-1-Pyrroline-3-hydroxy-5-carboxylate + NADPH + H+ (R03293, EC 1.5.1.2). Catalysed by pyrroline-5-carboxylate reductase: Za10_0047, Za10_0918.
L-erythro-4-Hydroxyglutamate => (4R)-4-Hydroxy-2-oxoglutarate. L-erythro-4-Hydroxyglutamate + 2-Oxoglutarate <=> (4R)-4-Hydroxy-2-oxoglutarate + L-Glutamate (R05052, EC 2.6.1.1). Catalysed by aspartate aminotransferase: Za10_0896.
1-Pyrroline-2-carboxylate => L-Proline. L-Proline + NAD+ <=> 1-Pyrroline-2-carboxylate + NADH + H+ (R01246, EC 1.5.1.1). Catalysed by 1-piperideine-2-carboxylate/1-pyrroline-2-carboxylate reductase [NAD(P)H]: Za10_1195.
1-Pyrroline-2-carboxylate => L-Proline. L-Proline + NADP+ <=> 1-Pyrroline-2-carboxylate + NADPH + H+ (R01249, EC 1.5.1.1). Catalysed by 1-piperideine-2-carboxylate/1-pyrroline-2-carboxylate reductase [NAD(P)H]: Za10_1195.

## Modules complete in this genome
Polyamine biosynthesis, arginine => ornithine => putrescine (M00134)
Proline biosynthesis, glutamate => proline (M00015)
